One subsystem of Latilactobacillus_curvatus_ELA214062_testmultiplegenomes (TheMEMOLab/SalmonMicrobialGenomeAtlas_SMGA), a genome-scale metabolic model of Latilactobacillus curvatus: 51 reactions and 47 genes.
The model file names no subsystems; reactions are grouped by the subsystem or pathway that their identifiers have in BiGG, VMH, KEGG or MetaCyc, so a group may be only a fragment of its pathway.

1. ATP diphosphate lyase cyclizing 3 5 cyclic AMP forming, EC 4.6.1.1
   ATP => H+ + Diphosphate + CAMP  (cytosol)
   Genes: Latilactobacillus_curvatus_ELA214062__testmultiplegenomes.RAST.CDS.47

2. ATP AMP phosphotransferase, EC 2.7.4.3
   ATP + H+ + AMP <=> 2 ADP  (cytosol)
   Genes: Latilactobacillus_curvatus_ELA214062__testmultiplegenomes.RAST.CDS.935

3. ATP GDP phosphotransferase, EC 2.7.4.6
   ATP + GDP => ADP + GTP  (cytosol)
   Genes: unknown gene

4. GTP phosphohydrolase, EC 3.6.1.15, 3.6.1.5, 3.6.5.1
   H2O + GTP => Phosphate + H+ + GDP  (cytosol)
   Genes: Latilactobacillus_curvatus_ELA214062__testmultiplegenomes.RAST.CDS.958 or Latilactobacillus_curvatus_ELA214062__testmultiplegenomes.RAST.CDS.391

5. guanosine 3 5 bisdiphosphate 3 diphosphohydrolase, EC 3.1.7.2
   H2O + Guanosine 3',5'-bis(diphosphate) => Diphosphate + GDP  (cytosol)
   Genes: Latilactobacillus_curvatus_ELA214062__testmultiplegenomes.RAST.CDS.353

6. ATP GTP 3 diphosphotransferase, EC 2.7.6.5
   ATP + GTP => 2 H+ + AMP + Guanosine 3'-diphosphate 5'-triphosphate  (cytosol)
   Genes: Latilactobacillus_curvatus_ELA214062__testmultiplegenomes.RAST.CDS.353 or Latilactobacillus_curvatus_ELA214062__testmultiplegenomes.RAST.CDS.46

7. GTP pyruvate 2 O phosphotransferase, EC 2.7.1.40
   Pyruvate + GTP => H+ + Phosphoenolpyruvate + GDP  (cytosol)
   Genes: Latilactobacillus_curvatus_ELA214062__testmultiplegenomes.RAST.CDS.583

8. dATP pyruvate 2 O phosphotransferase, EC 2.7.1.40
   Pyruvate + DATP <=> H+ + Phosphoenolpyruvate + DADP  (cytosol)
   Genes: Latilactobacillus_curvatus_ELA214062__testmultiplegenomes.RAST.CDS.583

9. ATP dAMP phosphotransferase, EC 2.7.4.11, 2.7.4.3
   ATP + H+ + DAMP <=> ADP + DADP  (cytosol)
   Genes: Latilactobacillus_curvatus_ELA214062__testmultiplegenomes.RAST.CDS.935

10. dGTP pyruvate 2 O phosphotransferase, EC 2.7.1.40
   Pyruvate + DGTP <=> H+ + Phosphoenolpyruvate + DGDP  (cytosol)
   Genes: Latilactobacillus_curvatus_ELA214062__testmultiplegenomes.RAST.CDS.583

11. ATP dGMP phosphotransferase, EC 2.7.4.12, 2.7.4.8
   ATP + H+ + DGMP <=> ADP + DGDP  (cytosol)
   Genes: Latilactobacillus_curvatus_ELA214062__testmultiplegenomes.RAST.CDS.399 or Latilactobacillus_curvatus_ELA214062__testmultiplegenomes.RAST.CDS.1684

12. Inosine 5 triphosphate pyrophosphohydrolase, EC 3.6.1.-, 3.6.1.19, 3.6.1.8
   H2O + ITP => 2 H+ + Diphosphate + IMP  (cytosol)
   Genes: Latilactobacillus_curvatus_ELA214062__testmultiplegenomes.RAST.CDS.189

13. IMP 1 2 hydrolase decyclizing, EC 2.1.2.3, 3.5.4.10
   H2O + IMP <=> 5-Formamido-1-(5-phospho-D-ribosyl)imidazole-4-carboxamide  (cytosol)
   Genes: Latilactobacillus_curvatus_ELA214062__testmultiplegenomes.RAST.CDS.420

14. 10 Formyltetrahydrofolate 5 phosphoribosyl 5 amino 4 imidazolecarboxamide formyltransferase, EC 2.1.2.3
   10-Formyltetrahydrofolate + 5-Amino-1-(5-Phospho-D-ribosyl)imidazole-4-carboxamide <=> 5,6,7,8-Tetrahydrofolate + 5-Formamido-1-(5-phospho-D-ribosyl)imidazole-4-carboxamide  (cytosol)
   Genes: Latilactobacillus_curvatus_ELA214062__testmultiplegenomes.RAST.CDS.420

15. 10 Formyltetrahydrofolate 5 phosphoribosylglycinamide formyltransferase, EC 2.1.2.2
   10-Formyltetrahydrofolate + N1-(5-Phospho-D-ribosyl)glycinamide <=> H+ + 5,6,7,8-Tetrahydrofolate + N2-Formyl-N1-(5-phospho-D-ribosyl)glycinamide  (cytosol)
   Genes: Latilactobacillus_curvatus_ELA214062__testmultiplegenomes.RAST.CDS.421

16. 5 Phosphoribosylformylglycinamide L glutamine amido ligase ADP forming, EC 6.3.5.3
   ATP + H2O + L-Glutamine + N2-Formyl-N1-(5-phospho-D-ribosyl)glycinamide => ADP + Phosphate + H+ + L-Glutamate + 2-(Formamido)-N1-(5-phospho-D-ribosyl)acetamidine  (cytosol)
   Genes: Latilactobacillus_curvatus_ELA214062__testmultiplegenomes.RAST.CDS.424 and Latilactobacillus_curvatus_ELA214062__testmultiplegenomes.RAST.CDS.426 and Latilactobacillus_curvatus_ELA214062__testmultiplegenomes.RAST.CDS.425

17. 2 Formamido N1 5 phosphoribosylacetamidine cyclo ligase ADP forming, EC 6.3.3.1
   ATP + 2-(Formamido)-N1-(5-phospho-D-ribosyl)acetamidine => ADP + Phosphate + H+ + 5-amino-1-(5-phospho-D-ribosyl)imidazole  (cytosol)
   Genes: Latilactobacillus_curvatus_ELA214062__testmultiplegenomes.RAST.CDS.422

18. 5 amino 1 5 phospho D ribosylimidazole carbon dioxide ligase ADP forming, EC 6.3.4.18
   ATP + Bicarbonate + 5-amino-1-(5-phospho-D-ribosyl)imidazole => ADP + Phosphate + H+ + 5-phosphoribosyl-5-carboxyaminoimidazole  (cytosol)
   Genes: Latilactobacillus_curvatus_ELA214062__testmultiplegenomes.RAST.CDS.159 or Latilactobacillus_curvatus_ELA214062__testmultiplegenomes.RAST.CDS.429

19. 5 carboxyamino 1 5 phospho D ribosylimidazole carboxymutase, EC 5.4.99.18
   5-phosphoribosyl-5-carboxyaminoimidazole <=> 5-amino-1-(5-phospho-D-ribosyl)imidazole-4-carboxylate  (cytosol)
   Genes: Latilactobacillus_curvatus_ELA214062__testmultiplegenomes.RAST.CDS.430

20. 1 5 Phosphoribosyl 5 amino 4 carboxyimidazole L aspartate ligase ADP forming, EC 6.3.2.6
   ATP + L-Aspartate + 5-amino-1-(5-phospho-D-ribosyl)imidazole-4-carboxylate => ADP + Phosphate + H+ + (S)-2-[5-Amino-1-(5-phospho-D-ribosyl)imidazole-4-carboxamido]succinate  (cytosol)
   Genes: Latilactobacillus_curvatus_ELA214062__testmultiplegenomes.RAST.CDS.427

21. 1 5 Phosphoribosyl 5 amino 4 N succinocarboxamide imidazole AMP lyase, EC 4.3.2.2
   (S)-2-[5-Amino-1-(5-phospho-D-ribosyl)imidazole-4-carboxamido]succinate <=> H+ + Fumarate + 5-Amino-1-(5-Phospho-D-ribosyl)imidazole-4-carboxamide  (cytosol)
   Genes: Latilactobacillus_curvatus_ELA214062__testmultiplegenomes.RAST.CDS.158 or Latilactobacillus_curvatus_ELA214062__testmultiplegenomes.RAST.CDS.428

22. 1 5 Phosphoribosyl 5 amino 4 imidazolecarboxamide pyrophosphate phosphoribosyltransferase, EC 2.4.2.7
   H+ + Diphosphate + 5-Amino-1-(5-Phospho-D-ribosyl)imidazole-4-carboxamide <=> 5-Phospho-alpha-D-ribose 1-diphosphate + 5a4icamide  (cytosol)
   Genes: Latilactobacillus_curvatus_ELA214062__testmultiplegenomes.RAST.CDS.826

23. AMP diphosphate phospho D ribosyltransferase, EC 2.4.2.7, 2.4.2.8
   5-Phospho-alpha-D-ribose 1-diphosphate + Adenine => H+ + Diphosphate + AMP  (cytosol)
   Genes: Latilactobacillus_curvatus_ELA214062__testmultiplegenomes.RAST.CDS.826

24. 5 phosphoribosylamine diphosphate phospho alpha D ribosyltransferase glutamate amidating, EC 2.4.2.14
   H2O + L-Glutamine + 5-Phospho-alpha-D-ribose 1-diphosphate => H+ + Diphosphate + L-Glutamate + 5-Phospho-beta-D-ribosylamine  (cytosol)
   Genes: Latilactobacillus_curvatus_ELA214062__testmultiplegenomes.RAST.CDS.423

25. 5 Phospho D ribosylamine glycine ligase ADP forming, EC 6.3.4.13
   ATP + Glycine + 5-Phospho-beta-D-ribosylamine => ADP + Phosphate + H+ + N1-(5-Phospho-D-ribosyl)glycinamide  (cytosol)
   Genes: Latilactobacillus_curvatus_ELA214062__testmultiplegenomes.RAST.CDS.419

26. IMP diphosphate phospho D ribosyltransferase, EC 2.4.2.8
   5-Phospho-alpha-D-ribose 1-diphosphate + Hypoxanthine => H+ + Diphosphate + IMP  (cytosol)
   Genes: Latilactobacillus_curvatus_ELA214062__testmultiplegenomes.RAST.CDS.1629

27. IMP NAD plus oxidoreductase, EC 1.1.1.205
   H2O + Nicotinamide adenine dinucleotide + IMP <=> H+ + Nicotinamide adenine dinucleotide - reduced + Xanthosine 5'-phosphate  (cytosol)
   Genes: Latilactobacillus_curvatus_ELA214062__testmultiplegenomes.RAST.CDS.286 or Latilactobacillus_curvatus_ELA214062__testmultiplegenomes.RAST.CDS.187

28. Xanthosine 5 phosphate L glutamine amido ligase AMP forming, EC 6.3.5.2
   ATP + H2O + L-Glutamine + Xanthosine 5'-phosphate => 3 H+ + Diphosphate + L-Glutamate + AMP + GMP  (cytosol)
   Genes: Latilactobacillus_curvatus_ELA214062__testmultiplegenomes.RAST.CDS.1391 or Latilactobacillus_curvatus_ELA214062__testmultiplegenomes.RAST.CDS.1391

29. ATP GMP phosphotransferase, EC 2.7.4.8
   ATP + H+ + GMP <=> ADP + GDP  (cytosol)
   Genes: Latilactobacillus_curvatus_ELA214062__testmultiplegenomes.RAST.CDS.399 or Latilactobacillus_curvatus_ELA214062__testmultiplegenomes.RAST.CDS.1684

30. inosine 5 phosphate NADP plus oxidoreductase aminating, EC 1.6.6.8, 1.7.1.7
   2 H+ + GMP + Nicotinamide adenine dinucleotide phosphate - reduced => Ammonium + Nicotinamide adenine dinucleotide phosphate + IMP  (cytosol)
   Genes: Latilactobacillus_curvatus_ELA214062__testmultiplegenomes.RAST.CDS.1176

31. IMP L aspartate ligase GDP forming, EC 6.3.4.4
   GTP + L-Aspartate + IMP => Phosphate + 2 H+ + GDP + N6-(1,2-Dicarboxyethyl)-AMP  (cytosol)
   Genes: Latilactobacillus_curvatus_ELA214062__testmultiplegenomes.RAST.CDS.832

32. N6 1 2 dicarboxyethylAMP AMP lyase fumarate forming, EC 4.3.2.2
   N6-(1,2-Dicarboxyethyl)-AMP <=> AMP + Fumarate  (cytosol)
   Genes: (Latilactobacillus_curvatus_ELA214062__testmultiplegenomes.RAST.CDS.158 or Latilactobacillus_curvatus_ELA214062__testmultiplegenomes.RAST.CDS.428) or (Latilactobacillus_curvatus_ELA214062__testmultiplegenomes.RAST.CDS.158 or Latilactobacillus_curvatus_ELA214062__testmultiplegenomes.RAST.CDS.428)

33. GMP diphosphate 5 phospho alpha D ribosyltransferase, EC 2.4.2.22, 2.4.2.7, 2.4.2.8
   5-Phospho-alpha-D-ribose 1-diphosphate + Guanine => H+ + Diphosphate + GMP  (cytosol)
   Genes: Latilactobacillus_curvatus_ELA214062__testmultiplegenomes.RAST.CDS.1629

34. XMP pyrophosphate phosphoribosyltransferase, EC 2.4.2.22, 2.4.2.8
   5-Phospho-alpha-D-ribose 1-diphosphate + Xanthine => H+ + Diphosphate + Xanthosine 5'-phosphate  (cytosol)
   Genes: Latilactobacillus_curvatus_ELA214062__testmultiplegenomes.RAST.CDS.160

35. ADP ribose ribophosphohydrolase, EC 3.6.1.-, 3.6.1.13, 3.6.1.21
   H2O + ADPribose => 2 H+ + AMP + Alpha-D-Ribose 5-phosphate  (cytosol)
   Genes: Latilactobacillus_curvatus_ELA214062__testmultiplegenomes.RAST.CDS.1540

36. Adenosine ribohydrolase, EC 3.2.2.1, 3.2.2.7, 3.2.2.8
   H2O + Adenosine <=> Adenine + D-Ribose  (cytosol)
   Genes: Latilactobacillus_curvatus_ELA214062__testmultiplegenomes.RAST.CDS.305

37. Adenine aminohydrolase, EC 3.5.4.2
   H2O + H+ + Adenine => Ammonium + Hypoxanthine  (cytosol)
   Genes: Latilactobacillus_curvatus_ELA214062__testmultiplegenomes.RAST.CDS.620

38. Inosine ribohydrolase, EC 3.2.2.1, 3.2.2.2, 3.2.2.8
   H2O + Inosine <=> D-Ribose + Hypoxanthine  (cytosol)
   Genes: Latilactobacillus_curvatus_ELA214062__testmultiplegenomes.RAST.CDS.305 or (Latilactobacillus_curvatus_ELA214062__testmultiplegenomes.RAST.CDS.1571 or Latilactobacillus_curvatus_ELA214062__testmultiplegenomes.RAST.CDS.292)

39. Guanosine ribohydrolase, EC 3.2.2.1, 3.2.2.8
   H2O + Guanosine <=> D-Ribose + Guanine  (cytosol)
   Genes: Latilactobacillus_curvatus_ELA214062__testmultiplegenomes.RAST.CDS.1571 or Latilactobacillus_curvatus_ELA214062__testmultiplegenomes.RAST.CDS.292

40. Guanine aminohydrolase, EC 3.5.4.3
   H2O + H+ + Guanine => Ammonium + Xanthine  (cytosol)
   Genes: Latilactobacillus_curvatus_ELA214062__testmultiplegenomes.RAST.CDS.259

41. Xanthosine ribohydrolase, EC 3.2.2.1, 3.2.2.8
   H2O + Xanthosine <=> D-Ribose + Xanthine  (cytosol)
   Genes: Latilactobacillus_curvatus_ELA214062__testmultiplegenomes.RAST.CDS.292 or Latilactobacillus_curvatus_ELA214062__testmultiplegenomes.RAST.CDS.1571

42. ATP deoxyadenosine 5 phosphotransferase, EC 2.7.1.76
   ATP + Deoxyadenosine => ADP + H+ + DAMP  (cytosol)
   Genes: Latilactobacillus_curvatus_ELA214062__testmultiplegenomes.RAST.CDS.1594 and Latilactobacillus_curvatus_ELA214062__testmultiplegenomes.RAST.CDS.1594

43. XTP pyrophosphohydrolase, EC 3.6.1.-, 3.6.1.19, 3.6.1.66
   H2O + XTP => 2 H+ + Diphosphate + Xanthosine 5'-phosphate  (cytosol)
   Genes: Latilactobacillus_curvatus_ELA214062__testmultiplegenomes.RAST.CDS.189

44. 2 Deoxyinosine 5 triphosphate pyrophosphohydrolase, EC 3.6.1.-, 3.6.1.19
   H2O + DITP(4-) => 2 H+ + Diphosphate + DIMP C10H12N4O7P  (cytosol)
   Genes: Latilactobacillus_curvatus_ELA214062__testmultiplegenomes.RAST.CDS.189

45. R06605
   5hxudidzcba => CO2 + alltn_R  (cytosol)
   Genes: unknown gene

46. 2 Deoxyadenosine 5 diphosphate oxidized thioredoxin 2 oxidoreductase, EC 1.17.4.1
   ADP + Reduced thioredoxin => H2O + DADP + Oxidized thioredoxin  (cytosol)
   Genes: Latilactobacillus_curvatus_ELA214062__testmultiplegenomes.RAST.CDS.492 and Latilactobacillus_curvatus_ELA214062__testmultiplegenomes.RAST.CDS.493 and Latilactobacillus_curvatus_ELA214062__testmultiplegenomes.RAST.CDS.727

47. 2 Deoxyadenosine 5 triphosphate oxydized thioredoxin 2 oxidoreductase, EC 1.17.4.2
   ATP + Reduced thioredoxin => H2O + DATP + Oxidized thioredoxin  (cytosol)
   Genes: Latilactobacillus_curvatus_ELA214062__testmultiplegenomes.RAST.CDS.63

48. 2 Deoxyguanosine 5 diphosphate oxidized thioredoxin 2 oxidoreductase, EC 1.17.4.1
   GDP + Reduced thioredoxin => H2O + DGDP + Oxidized thioredoxin  (cytosol)
   Genes: (Latilactobacillus_curvatus_ELA214062__testmultiplegenomes.RAST.CDS.492 and Latilactobacillus_curvatus_ELA214062__testmultiplegenomes.RAST.CDS.493 and Latilactobacillus_curvatus_ELA214062__testmultiplegenomes.RAST.CDS.727) or (Latilactobacillus_curvatus_ELA214062__testmultiplegenomes.RAST.CDS.197 or Latilactobacillus_curvatus_ELA214062__testmultiplegenomes.RAST.CDS.1836 or Latilactobacillus_curvatus_ELA214062__testmultiplegenomes.RAST.CDS.1777)

49. 2 Deoxyguanosine 5 triphosphate oxydized thioredoxin 2 oxidoreductase, EC 1.17.4.2
   GTP + Reduced thioredoxin => H2O + DGTP + Oxidized thioredoxin  (cytosol)
   Genes: Latilactobacillus_curvatus_ELA214062__testmultiplegenomes.RAST.CDS.63

50. ATP deoxyguanosine 5 phosphotransferase, EC 2.7.1.113
   ATP + Deoxyguanosine => ADP + H+ + DGMP  (cytosol)
   Genes: Latilactobacillus_curvatus_ELA214062__testmultiplegenomes.RAST.CDS.1594 and Latilactobacillus_curvatus_ELA214062__testmultiplegenomes.RAST.CDS.1594

51. 2 Deoxyguanosine 5 monophosphate phosphohydrolase, EC 3.1.3.5
   H2O + DGMP => Phosphate + Deoxyguanosine  (cytosol)
   Genes: Latilactobacillus_curvatus_ELA214062__testmultiplegenomes.RAST.CDS.1615

Subsystem: Purine metabolism